One subsystem of Model Exported from COBRA Toolbox (emilpaulitz/PCM), a genome-scale metabolic model of an organism or community that the file does not name: 12 reactions and 1 gene.

1. sucrose glucohydrolase, EC 3.2.1.10, 3.2.1.20, 3.2.1.26, 3.2.1.48
   H2O, water + Sucrose + 0.447799 prot_standard -> Glucose + D-Fructose  (chloroplast)
   Note: Evidence and GPR from Uniprot or BRENDA

2. galactosylglycerol galactohydrolase, EC 3.2.1.22
   H2O, water + 3-beta-D-Galactosyl-sn-glycerol + 0.447799 prot_standard -> Glycerol + D-Galactose  (chloroplast)
   Note: Evidence and GPR from Uniprot or BRENDA

3. D-galactose 1-epimerase;, EC 5.1.3.3
   D-Galactose + 0.447799 prot_standard -> alpha-D-Galactose  (chloroplast)
   Note: Unclear enzyme, but required to connect metabolism

4. ATP:alpha-D-galactose 1-phosphotransferase, EC 2.7.1.6
   Adenosine 5-triphosphate + H+, proton + alpha-D-Galactose + 0.447799 prot_standard -> Adenosine 5-diphosphate + alpha-D-Galactose 1-phosphate  (chloroplast)
   Note: Evidence and GPR from Uniprot or BRENDA

5. ATP:alpha-D-galactose 1-phosphotransferase (reversible), EC 2.7.1.6
   Adenosine 5-diphosphate + alpha-D-Galactose 1-phosphate + 0.447799 prot_standard -> Adenosine 5-triphosphate + H+, proton + alpha-D-Galactose  (chloroplast)
   Note: Evidence and GPR from Uniprot or BRENDA

6. UTP:alpha-D-galactose-1-phosphate uridylyltransferase (reversible), EC 2.7.7.10, 2.7.7.64
   Diphosphate, Pyrophosphate + UDP-alpha-D-galactose + H+, proton + 0.447799 prot_standard -> Uridine triphosphate + alpha-D-Galactose 1-phosphate  (chloroplast)
   Note: Evidence and GPR from Uniprot or BRENDA

7. UTP:alpha-D-galactose-1-phosphate uridylyltransferase, EC 2.7.7.10, 2.7.7.64
   Uridine triphosphate + alpha-D-Galactose 1-phosphate + 0.447799 prot_standard -> Diphosphate, Pyrophosphate + UDP-alpha-D-galactose + H+, proton  (chloroplast)
   Note: Evidence and GPR from Uniprot or BRENDA

8. UDP-glucose:alpha-D-galactose-1-phosphate uridylyltransferase (reversible), EC 2.7.7.12
   UDP-alpha-D-galactose + 2 H+, proton + Glucose 1-phosphate + 0.447799 prot_standard -> UDP-Glucose + alpha-D-Galactose 1-phosphate  (chloroplast)
   Note: Evidence and GPR from Uniprot or BRENDA

9. UDP-glucose:alpha-D-galactose-1-phosphate uridylyltransferase, EC 2.7.7.12
   UDP-Glucose + alpha-D-Galactose 1-phosphate + 0.447799 prot_standard -> UDP-alpha-D-galactose + 2 H+, proton + Glucose 1-phosphate  (chloroplast)
   Note: Evidence and GPR from Uniprot or BRENDA

10. alpha-D-Glucose 1-phosphate 1,6-phosphomutase, EC 5.4.2.2
   2 H+, proton + Glucose 1-phosphate + 0.11664 prot_G01230 -> alpha-D-Glucose 6-phosphate  (chloroplast)
   Genes: ATTsu_0_5G50800

11. alpha-D-Glucose 1-phosphate 1,6-phosphomutase (reversible), EC 5.4.2.2
   alpha-D-Glucose 6-phosphate + 0.0395638 prot_G01230 -> 2 H+, proton + Glucose 1-phosphate  (chloroplast)
   Genes: ATTsu_0_5G50800

12. D-galactose 1-epimerase; (reversible), EC 5.1.3.3
   alpha-D-Galactose + 0.447799 prot_standard -> D-Galactose  (chloroplast)
   Note: Unclear enzyme, but required to connect metabolism

Subsystem: Galactose metabolism